Organism: Brevundimonas bacteroides
Category: Metabolite Pathway / Metabolic
Propagated by homology from SMP0653536

## Summary
The metabolism of 1-Acyl-sn-glycero-3-phosphoethanolamine compounds represents a tightly coordinated sequence of biosynthetic and degradative processes that connect lipid metabolism with central carbon pathways such as glycolysis. The pathway typically begins with the formation of glycerol 3-phosphate, generated through the NADPH-dependent reduction of dihydroxyacetone phosphate (DHAP) by glycerol-3-phosphate dehydrogenase, linking the lipid pathway to glycolytic intermediates. This glycerol 3-phosphate then serves as a foundational scaffold for phospholipid biosynthesis. In the first acylation step, glycerol-3-phosphate acyltransferase transfers an acyl group from a corresponding acyl-CoA (such as lauroyl-, myristoyl-, or palmitoyl-CoA) to the sn-1 position, producing a lysophosphatidic acid (LysoPA) species. A second acyl chain, typically unsaturated, is added at the sn-2 position by 1-acylglycerol-3-phosphate O-acyltransferase, forming a fully acylated phosphatidic acid (PA). This PA is then activated by CDP-diglyceride synthetase using cytidine triphosphate (CTP) to yield CDP-diacylglycerol (CDP-DG), a key intermediate in the biosynthesis of phospholipids. Through the action of phosphatidylserine synthase, L-serine is incorporated to form phosphatidylserine (PS), which is subsequently decarboxylated by phosphatidylserine decarboxylase to produce phosphatidylethanolamine (PE). This PE can then undergo N-acylation of its ethanolamine headgroup, catalyzed by phospholipase A1, which transfers an additional acyl group (often saturated) from an acyl-CoA to form 1-Acyl-sn-glycero-3-phosphoethanolamine (N-acyl-PE). At this point, the N-acyl-PE molecule may function as a membrane-associated signaling or structural lipid. However, it can also be routed back into central metabolism. Glycerophosphoryl diester phosphodiesterase hydrolyzes the compound to yield 1-acyl-sn-glycerol 3-phosphate, ethanolamine, and a proton. The liberated ethanolamine is further catabolized by ethanolamine ammonia-lyase, which converts it into acetaldehyde and ammonia. Acetaldehyde is then oxidized by acetaldehyde dehydrogenase in the presence of NAD⁺ and Coenzyme A to form acetyl-CoA, a core metabolic intermediate that feeds directly into the TCA cycle or glycolysis via the acetyl-CoA.

Pathway: 2-Acyl-sn-glycero-3-phosphoglycerol (N-C16:0) metabolism (SMP0693987)